Alanine and aspartate metabolism in Cronobacter sakazakii ATCC BAA-894
Subsystem of AGORA 1.03 Cronobacter sakazakii ATCC BAA-894, a genome-scale metabolic model of Cronobacter sakazakii ATCC BAA-894. It holds 11 reactions and 16 genes.

reaction | equation | compartment | EC | gene rule | PMID
ALAR: Alanine Racemase | L-alanine ⇌ D-alanine | cytosol | 5.1.1.1 | 290339.8.peg.1303 or 290339.8.peg.88 | -
ALAALA: D-alanine--D-alanine ligase (EC 6.3.2.4) | 2 D-alanine + ATP → ADP + D-Alanyl-D-alanine + proton + hydrogenphosphate | cytosol | - | unknown gene | -
DAAD: D-Amino acid dehydrogenase | D-alanine + Flavin adenine dinucleotide oxidized + Water → Flavin adenine dinucleotide reduced + Ammonium + pyruvate | cytosol | 1.4.99.1 | g.683.peg.67 | -
NACASPAH: N-Acetyl-L-Aspartate Amidohydrolase | N-acetyl-L-aspartate(2-) + Water → acetate + L-aspartate(1-) | cytosol | 3.5.1.14, 3.5.1.15 | g.683.peg.1551 | -
ARGSSr: argininosuccinate synthase, reversible | L-aspartate(1-) + ATP + L-citrulline ⇌ AMP + N(omega)-(L-Arginino)succinate + proton + Diphosphate | cytosol | - | 290339.8.peg.3381 | -
ARGSL: Argininosuccinate Lyase | N(omega)-(L-Arginino)succinate ⇌ L-argininium(1+) + Fumarate | cytosol | 4.3.2.1 | 290339.8.peg.3380 | -
ASNS1: Asparagine Synthase (Glutamine-Hydrolysing) | L-aspartate(1-) + ATP + L-glutamine + Water → AMP + L-asparagine + L-glutamate(1-) + proton + Diphosphate | cytosol | 6.3.5.4 | 290339.8.peg.2374 | -
r0127: L-Asparagine Amidohydrolase / Cyanoamino Acid Metabolism / Nitrogen Metabolism Ec:3.5.1.1 Ec:3.5.1.38 | L-asparagine + Water → L-aspartate(1-) + Ammonium | cytosol | - | 290339.8.peg.1937 | -
ASNS2: asparagine synthetase | L-aspartate(1-) + ATP + Ammonium → AMP + L-asparagine + proton + Diphosphate | cytosol | 6.3.1.1, 6.3.5.4 | 290339.8.peg.3566 | -
ASPT: L-aspartase | L-aspartate(1-) → Fumarate + Ammonium | cytosol | 4.3.1.1 | 290339.8.peg.2960 or 290339.8.peg.3394 or 290339.8.peg.60 | -
ASPTA: Aspartate Transaminase | 2-Oxoglutarate + L-aspartate(1-) ⇌ L-glutamate(1-) + Oxaloacetate | cytosol | 2.6.1.1 | 290339.8.peg.1312 or 290339.8.peg.2144 or 290339.8.peg.2516 or 290339.8.peg.4012 | -